Transport, Inner Membrane in Saccharopolyspora erythraea NRRL 2338
Subsystem of KBase model GCF_000062885.1, a genome-scale metabolic model of Saccharopolyspora erythraea NRRL 2338. It holds 41 reactions and 72 genes.
The model file names no subsystems; reactions are grouped by the subsystem or pathway that their identifiers have in BiGG, VMH, KEGG or MetaCyc, so a group may be only a fragment of its pathway.

1. Urea transport via facilitate diffusion (rxn05667_c0)
   Urea [extracellular space] <-> Urea [cytosol]
   Genes: SACE_RS09455

2. Cob(1)alamin transport via ABC system (rxn10147_c0), EC 3.6.3.33
   H2O [cytosol] + ATP [cytosol] + Cbl [extracellular space] -> ADP [cytosol] + Phosphate [cytosol] + H+ [cytosol] + Cbl [cytosol]
   Genes: SACE_RS27530 and SACE_RS27540 and SACE_RS03060

3. D-glucosamine transport via PEP:Pyr PTS (rxn05569_c0)
   Phosphoenolpyruvate [cytosol] + GLUM [extracellular space] <-> Pyruvate [cytosol] + D-Glucosamine phosphate [cytosol]
   Genes: ptsP and SACE_RS11105

4. D-fructose transport via PEP:Pyr PTS (rxn05560_c0)
   Phosphoenolpyruvate [cytosol] + D-Fructose [extracellular space] <-> Pyruvate [cytosol] + D-fructose-1-phosphate [cytosol]
   Genes: ptsP and SACE_RS11105 and SACE_RS11125 and SACE_RS11120

5. mannitol transport via PEP:Pyr PTS (rxn05617_c0)
   Phosphoenolpyruvate [cytosol] + D-Mannitol [extracellular space] <-> Pyruvate [cytosol] + D-mannitol-1-phosphate [cytosol]
   Genes: ptsP and SACE_RS11105

6. maltose transport via PEP:Pyr PTS (rxn05607_c0)
   Phosphoenolpyruvate [cytosol] + Maltose [extracellular space] <-> Pyruvate [cytosol] + maltose-6-phosphate [cytosol]
   Genes: ptsP and SACE_RS11105

7. sucrose transport via PEP:Pyr PTS (rxn05655_c0)
   Phosphoenolpyruvate [cytosol] + Sucrose [extracellular space] <-> Pyruvate [cytosol] + 6-Phosphosucrose [cytosol]
   Genes: ptsP and SACE_RS11105

8. Galactitol transport via PEP:Pyr PTS (rxn05567_c0)
   Phosphoenolpyruvate [cytosol] + Dulcose [extracellular space] <-> Pyruvate [cytosol] + Galactitol 1-phosphate [cytosol]
   Genes: ptsP and SACE_RS11105

9. N-Acetyl-D-glucosamine transport via PEP:Pyr PTS (rxn05485_c0)
   Phosphoenolpyruvate [cytosol] + N-Acetyl-D-glucosamine [extracellular space] <-> Pyruvate [cytosol] + N-Acetyl-D-glucosamine 6-phosphate [cytosol]
   Genes: SACE_RS10075 and ptsP and SACE_RS11105

10. arbutin transport via PEP:Pyr PTS (rxn05501_c0)
   Phosphoenolpyruvate [cytosol] + Ursin [extracellular space] <-> Pyruvate [cytosol] + Arbutin-6P [cytosol]
   Genes: ptsP and SACE_RS11105

11. D-sorbitol transport via PEP:Pyr PTS (rxn10184_c0)
   Phosphoenolpyruvate [cytosol] + Sorbitol [extracellular space] <-> Pyruvate [cytosol] + Sorbitol 6-phosphate [cytosol]
   Genes: ptsP and SACE_RS11105

12. D-mannose transport via PEP:Pyr PTS (rxn05610_c0)
   Phosphoenolpyruvate [cytosol] + D-Mannose [extracellular space] <-> Pyruvate [cytosol] + D-mannose-6-phosphate [cytosol]
   Genes: ptsP and SACE_RS11105

13. D-glucose transport via PEP:Pyr PTS (rxn05226_c0)
   D-Glucose [extracellular space] + Phosphoenolpyruvate [cytosol] <-> Pyruvate [cytosol] + D-glucose-6-phosphate [cytosol]
   Genes: ptsP and SACE_RS11105

14. trehalose transport via PEP:Pyr PTS (rxn02005_c0)
   Phosphoenolpyruvate [cytosol] + TRHL [extracellular space] <-> Pyruvate [cytosol] + Trehalose 6-phosphate [cytosol]
   Genes: ptsP and SACE_RS11105

15. ATP phosphohydrolase (glycerol-3-phosphate-importing) (rxn05158_c0), EC 3.6.3.20, 7.6.2.j
   H2O [cytosol] + ATP [cytosol] + Glycerol-3-phosphate [extracellular space] -> ADP [cytosol] + Phosphate [cytosol] + H+ [cytosol] + Glycerol-3-phosphate [cytosol]
   Genes: (SACE_RS20650 and SACE_RS02235 and SACE_RS05120 and SACE_RS20180) or SACE_RS07790

16. nonpolar-amino-acid-transporting ATPase (rxn05161_c0), EC 3.6.3.22
   H2O [cytosol] + ATP [cytosol] + L-Leucine [extracellular space] -> ADP [cytosol] + Phosphate [cytosol] + H+ [cytosol] + L-Leucine [cytosol]
   Genes: (SACE_RS22475 and SACE_RS23655) or SACE_RS23650 or SACE_RS23665 or (SACE_RS23660 and SACE_RS22470 and SACE_RS22465) or (SACE_RS23670 and SACE_RS22460)

17. nonpolar-amino-acid-transporting ATPase (rxn05219_c0), EC 3.6.3.22
   H2O [cytosol] + ATP [cytosol] + L-Methionine [extracellular space] -> ADP [cytosol] + Phosphate [cytosol] + L-Methionine [cytosol] + H+ [cytosol]
   Genes: SACE_RS03965 and SACE_RS03970

18. ethanesulfonate transport via ABC system (rxn05552_c0)
   H2O [cytosol] + ATP [cytosol] + ethanesulfonate [extracellular space] -> ADP [cytosol] + Phosphate [cytosol] + H+ [cytosol] + ethanesulfonate [cytosol]
   Genes: SACE_RS02730 and SACE_RS02725 and SACE_RS08240

19. ATP phosphohydrolase (taurine-importing) (rxn05172_c0), EC 3.6.3.36, 3.A.1.17.-
   H2O [cytosol] + ATP [cytosol] + Taurine [extracellular space] -> ADP [cytosol] + Phosphate [cytosol] + H+ [cytosol] + Taurine [cytosol]
   Genes: (SACE_RS02730 and SACE_RS02725 and SACE_RS08240) or (SACE_RS21485 and SACE_RS02735)

20. spermidine transport via ABC system (rxn05175_c0), EC 3.6.3.31
   H2O [cytosol] + ATP [cytosol] + Spermidine [extracellular space] -> ADP [cytosol] + Phosphate [cytosol] + H+ [cytosol] + Spermidine [cytosol]
   Genes: SACE_RS24395

21. Pantothenate sodium symporter (rxn10180_c0)
   PAN [extracellular space] + Na+ [extracellular space] <-> PAN [cytosol] + Na+ [cytosol]
   Genes: SACE_RS29100

22. D-methionine transport via ABC system (rxn05183_c0), EC 7.4.2.j
   H2O [cytosol] + ATP [cytosol] + D-Methionine [extracellular space] -> ADP [cytosol] + Phosphate [cytosol] + H+ [cytosol] + D-Methionine [cytosol]
   Genes: SACE_RS03965 and SACE_RS03970

23. putrescine transport via ABC system (rxn05163_c0), EC 3.6.3.31
   H2O [cytosol] + ATP [cytosol] + Putrescine [extracellular space] -> ADP [cytosol] + Phosphate [cytosol] + H+ [cytosol] + Putrescine [cytosol]
   Genes: SACE_RS24395

24. L-arabinose transport via ABC system (rxn05173_c0)
   H2O [cytosol] + ATP [cytosol] + L-Arabinose [extracellular space] -> ADP [cytosol] + Phosphate [cytosol] + H+ [cytosol] + L-Arabinose [cytosol]
   Genes: SACE_RS27990

25. ATP phosphohydrolase (disaccharide-importing) (rxn05608_c0), EC 3.6.3.18
   H2O [cytosol] + ATP [cytosol] + Amylotriose [extracellular space] -> ADP [cytosol] + Phosphate [cytosol] + H+ [cytosol] + Amylotriose [cytosol]
   Genes: SACE_RS20630 and SACE_RS05105 and SACE_RS08190 and SACE_RS09265 and SACE_RS08195 and SACE_RS30075 and SACE_RS30080 and SACE_RS08200 and SACE_RS20635 and SACE_RS05110 and SACE_RS09270 and SACE_RS30085 and SACE_RS20640

26. Maltose-ABC transport (rxn05170_c0), EC 3.6.3.18, 3.6.3.19, 3.A.1.1.-
   H2O [cytosol] + ATP [cytosol] + Maltose [extracellular space] -> ADP [cytosol] + Phosphate [cytosol] + H+ [cytosol] + Maltose [cytosol]
   Genes: SACE_RS27990 or (SACE_RS20630 and SACE_RS05105 and SACE_RS08190 and SACE_RS09265 and SACE_RS08195 and SACE_RS30075 and SACE_RS30080 and SACE_RS08200 and SACE_RS20635 and SACE_RS05110 and SACE_RS09270 and SACE_RS30085 and SACE_RS20640)

27. Isethionate transport via ABC system (rxn05594_c0)
   H2O [cytosol] + ATP [cytosol] + Isethionate [extracellular space] -> ADP [cytosol] + Phosphate [cytosol] + H+ [cytosol] + Isethionate [cytosol]
   Genes: SACE_RS02730 and SACE_RS02725 and SACE_RS08240

28. butanesulfonate transport via ABC system (rxn05512_c0)
   H2O [cytosol] + ATP [cytosol] + butanesulfonate [extracellular space] -> ADP [cytosol] + Phosphate [cytosol] + H+ [cytosol] + butanesulfonate [cytosol]
   Genes: SACE_RS02730 and SACE_RS02725 and SACE_RS08240

29. Glycine betaine transport via ABC system (rxn05181_c0), EC 3.A.1.12.-
   H2O [cytosol] + ATP [cytosol] + BET [extracellular space] -> ADP [cytosol] + Phosphate [cytosol] + H+ [cytosol] + BET [cytosol]
   Genes: (SACE_RS10875 and SACE_RS30815 and SACE_RS13535 and SACE_RS00365 and SACE_RS11765) or (SACE_RS00375 and SACE_RS30800) or SACE_RS30805

30. D-galactarte transport via proton symport, reversible (rxn05565_c0), EC 2.A.3.1.-
   H+ [extracellular space] + D-Mucic acid [extracellular space] <-> H+ [cytosol] + D-Mucic acid [cytosol]
   Genes: SACE_RS22295

31. nonpolar-amino-acid-transporting ATPase (rxn05165_c0), EC 3.6.3.22
   H2O [cytosol] + ATP [cytosol] + L-Proline [extracellular space] -> ADP [cytosol] + Phosphate [cytosol] + H+ [cytosol] + L-Proline [cytosol]
   Genes: (SACE_RS10875 and SACE_RS30815 and SACE_RS13535 and SACE_RS00365 and SACE_RS11765) or (SACE_RS00375 and SACE_RS30800)

32. manganese transport in via proton symport (rxn05618_c0), EC 2.A.55.-.-
   Mn2+ [extracellular space] + H+ [extracellular space] -> Mn2+ [cytosol] + H+ [cytosol]
   Genes: SACE_RS12425 and SACE_RS04010

33. monosaccharide-transporting ATPase (rxn05160_c0), EC 3.6.3.17
   H2O [cytosol] + ATP [cytosol] + D-Ribose [extracellular space] -> ADP [cytosol] + Phosphate [cytosol] + H+ [cytosol] + D-Ribose [cytosol]
   Genes: SACE_RS14500 and SACE_RS09215 and SACE_RS04605 and SACE_RS27125 and SACE_RS27130 and SACE_RS09225 and SACE_RS14495 and SACE_RS09220 and SACE_RS29915 and SACE_RS29910

34. sulfoacetate transport via ABC system (rxn05656_c0)
   H2O [cytosol] + ATP [cytosol] + Sulfoacetate [extracellular space] -> ADP [cytosol] + Phosphate [cytosol] + H+ [cytosol] + Sulfoacetate [cytosol]
   Genes: SACE_RS02730 and SACE_RS02725 and SACE_RS08240

35. maltohexaose transport via ABC system (rxn10174_c0)
   H2O [cytosol] + ATP [cytosol] + Maltohexaose [extracellular space] -> ADP [cytosol] + Phosphate [cytosol] + H+ [cytosol] + Maltohexaose [cytosol]
   Genes: (SACE_RS09265 and SACE_RS08195 and SACE_RS30080 and SACE_RS05110 and SACE_RS20635) or (SACE_RS09270 and SACE_RS08190 and SACE_RS30085 and SACE_RS20640) or (SACE_RS20630 and SACE_RS05105 and SACE_RS30075 and SACE_RS08200)

36. nonpolar-amino-acid-transporting ATPase (rxn05179_c0), EC 3.6.3.22
   H2O [cytosol] + ATP [cytosol] + L-Isoleucine [extracellular space] -> ADP [cytosol] + Phosphate [cytosol] + H+ [cytosol] + L-Isoleucine [cytosol]
   Genes: (SACE_RS22475 and SACE_RS23655) or SACE_RS23650 or SACE_RS23665 or (SACE_RS23660 and SACE_RS22470 and SACE_RS22465) or (SACE_RS23670 and SACE_RS22460)

37. methanesulfonate transport via ABC system (rxn05621_c0)
   H2O [cytosol] + ATP [cytosol] + methanesulfonate [extracellular space] -> ADP [cytosol] + Phosphate [cytosol] + H+ [cytosol] + methanesulfonate [cytosol]
   Genes: SACE_RS02730 and SACE_RS02725 and SACE_RS08240

38. ATP phosphohydrolase (polar-amino-acid-importing) (rxn05155_c0), EC 3.6.3.21, 7.4.2.1
   H2O [cytosol] + ATP [cytosol] + L-Glutamine [extracellular space] -> ADP [cytosol] + Phosphate [cytosol] + L-Glutamine [cytosol] + H+ [cytosol]
   Genes: SACE_RS28000 and SACE_RS35170

39. nonpolar-amino-acid-transporting ATPase (rxn05168_c0), EC 3.6.3.22
   H2O [cytosol] + ATP [cytosol] + L-Valine [extracellular space] -> ADP [cytosol] + Phosphate [cytosol] + H+ [cytosol] + L-Valine [cytosol]
   Genes: (SACE_RS22475 and SACE_RS23655) or SACE_RS23650 or SACE_RS23665 or (SACE_RS23660 and SACE_RS22470 and SACE_RS22465) or (SACE_RS23670 and SACE_RS22460)

40. thiamine transport via ABC system (rxn05177_c0), EC 7.6.2.p
   H2O [cytosol] + ATP [cytosol] + Thiamin [extracellular space] -> ADP [cytosol] + Phosphate [cytosol] + H+ [cytosol] + Thiamin [cytosol]
   Genes: SACE_RS04795 and SACE_RS04805 and SACE_RS04800

41. D-Glucose-ABC transport (rxn05147_c0), EC 7.5.2.-
   H2O [cytosol] + ATP [cytosol] + D-Glucose [extracellular space] -> ADP [cytosol] + Phosphate [cytosol] + D-Glucose [cytosol] + H+ [cytosol]
   Genes: SACE_RS27990